Lactobacillus delbrueckii subsp. sunkii strain JCM 17838 (Tjmoutinho/Lactobacillus): genome-scale metabolic model of Lactobacillus delbrueckii subsp. allosunkii
File 1050107.3.xml in the GitHub repository Tjmoutinho/Lactobacillus.

The model has 962 reactions, 1048 metabolites and 456 genes. Metabolites by compartment: cytosol 959, extracellular 89.
The model file names no subsystems; reactions are grouped by the subsystem or pathway that their identifiers have in BiGG, VMH, KEGG or MetaCyc, so a group may be only a fragment of its pathway.

Subsystems (reactions, genes):
- Reactions with no subsystem: 267, 184
- Transport: 90, 67
- Exchange and demand reactions: 90, 0
- Purine metabolism: 48, 34
- Pyrimidine metabolism: 39, 35
- Glycolysis / Gluconeogenesis: 18, 23
- Fatty acid biosynthesis: 18, 4
- Porphyrin and chlorophyll metabolism: 16, 2
- Arginine and proline metabolism: 15, 10
- Glycine, serine and threonine metabolism: 15, 16
- Galactose metabolism: 13, 13
- Cysteine and methionine metabolism: 13, 12
- Amino sugar and nucleotide sugar metabolism: 12, 12
- Pentose phosphate pathway: 12, 11
- Starch and sucrose metabolism: 10, 11
- Pantothenate and CoA biosynthesis: 10, 5
- Alanine, aspartate and glutamate metabolism: 10, 9
- Nicotinate and nicotinamide metabolism: 10, 8
- One carbon pool by folate: 10, 6
- Glycerophospholipid metabolism: 9, 10
- Terpenoid backbone biosynthesis: 9, 9
- Riboflavin metabolism: 8, 5
- Pyruvate metabolism: 8, 14
- Peptidoglycan biosynthesis: 7, 5
- Lysine biosynthesis: 7, 4
- Vitamin B6 metabolism: 7, 5
- Fructose and mannose metabolism: 7, 7
- Naphthalene degradation: 7, 4
- Streptomycin biosynthesis: 6, 7
- Propanoate metabolism: 6, 7
- Primary bile acid biosynthesis: 6, 3
- Fatty acid elongation: 6, 1
- Anthocyanin biosynthesis: 6, 1
- Pentose and glucuronate interconversions: 6, 6
- Ubiquinone and other terpenoid-quinone biosynthesis: 6, 0
- Tryptophan metabolism: 5, 2
- Histidine metabolism: 5, 7
- Glyoxylate and dicarboxylate metabolism: 5, 4
- Folate biosynthesis: 4, 2
- Atrazine degradation: 4, 3
- Retinol metabolism: 4, 4
- Valine, leucine and isoleucine degradation: 4, 2
- Thiamine metabolism: 4, 4
- Tyrosine metabolism: 4, 7
- Phenylalanine, tyrosine and tryptophan biosynthesis: 3, 5
- Geraniol degradation: 3, 1
- Chloroalkane and chloroalkene degradation: 3, 4
- Drug metabolism - cytochrome P450: 3, 3
- Glutathione metabolism: 3, 3
- Benzoate degradation: 3, 2
- D-Glutamine and D-glutamate metabolism: 3, 3
- Limonene and pinene degradation: 2, 1
- Methane metabolism: 2, 5
- beta-Alanine metabolism: 2, 2
- Ascorbate and aldarate metabolism: 2, 2
- Taurine and hypotaurine metabolism: 2, 2
- Phenylalanine metabolism: 2, 3
- Fatty Acid Degradation: 2, 4
- Steroid biosynthesis: 2, 1
- Carbon fixation in photosynthetic organisms: 2, 2
- Ether lipid metabolism: 2, 1
- Polycyclic aromatic hydrocarbon degradation: 2, 1
- Lysine degradation: 2, 1
- D-Alanine metabolism: 2, 2
- Carotenoid biosynthesis: 2, 3
- Glycerolipid metabolism: 2, 4
- Drug metabolism - other enzymes: 2, 2
- glycine betaine biosynthesis IV (from glycine): 2, 0
- S-adenosyl-L-methionine cycle I: 1, 1
- homospermidine biosynthesis: 1, 1
- (aminomethyl)phosphonate degradation: 1, 1
- Tropane, piperidine and pyridine alkaloid biosynthesis: 1, 1
- Phosphonate and phosphinate metabolism: 1, 1
- pyruvate fermentation to opines: 1, 1
- L-proline biosynthesis II (from arginine): 1, 1
- poly(ribitol phosphate) wall teichoic acid biosynthesis I (B. subtilis): 1, 1
- Sphingolipid metabolism: 1, 1
- fructan biosynthesis: 1, 1
- glycerol degradation I: 1, 2
- citrate lyase activation: 1, 1
- Clavulanic acid biosynthesis: 1, 1
- Synthesis and degradation of ketone bodies: 1, 1
- succinoglycan biosynthesis: 1, 3
- Butanoate metabolism: 1, 1
- rubber biosynthesis: 1, 1
- Nitrogen metabolism: 1, 1
- sophoraflavanone G biosynthesis: 1, 1
- glycerol degradation V: 1, 3
- heterolactic fermentation: 1, 1
- ATP biosynthesis: 1, 5
- Citrate cycle (TCA cycle): 1, 1
- Lipopolysaccharide biosynthesis: 1, 1
- superpathway of methylglyoxal degradation: 1, 4
- dibenzothiophene desulfurization: 1, 1
- Cyanoamino acid metabolism: 1, 1
- Metabolism of xenobiotics by cytochrome P450: 1, 3
- Glycosphingolipid biosynthesis - ganglio series: 1, 1
- L-methionine salvage from L-homocysteine: 1, 1
- vicianin bioactivation: 1, 1
- L-lysine biosynthesis V: 1, 1
- C5-Branched dibasic acid metabolism: 1, 1
- sedoheptulose bisphosphate bypass: 1, 4
- pentose phosphate pathway (oxidative branch) I: 1, 1
- 2'-deoxymugineic acid phytosiderophore biosynthesis: 1, 1
- superpathway of pentose and pentitol degradation: 1, 1
- superpathway of chorismate metabolism: 1, 0
- L-isoleucine degradation I: 1, 0
- L-leucine degradation I: 1, 0
- enterobacterial common antigen biosynthesis: 1, 0

Biomass reaction GramPositiveBiomass auto biomass: 41.2914 ATP + 0.00793966 NAD + 0.00793966 NADP + 0.00793966 CoA + 0.00793966 FAD + 0.00793966 Pyridoxal phosphate + 0.00793966 S-Adenosyl-L-methionine + 0.261005 L-Glutamate + 0.00793966 Heme + 0.00793966 Mn2+ + 0.409331 Glycine + 0.00793966 Zn2+ + 0.267561 L-Alanine + 0.0424026 GTP + 0.323695 L-Lysine + 0.148326 L-Aspartate + 0.00793966 GSH + 0.00793966 Sulfate + 0.193398 L-Arginine + 0.0261242 CTP + 0.261005 L-Glutamine + 0.216753 L-Serine + 0.00793966 TPP + 0.00793966 Cu2+ + 0.113498 L-Methionine + 0.0282247 UTP + 0.00793966 Ca2+ + 0.0544956 L-Tryptophan + 0.176189 L-Phenylalanine + 41.257 H+ + 0.11104 L-Tyrosine + 0.056954 L-Cysteine + 0.00793966 Tetrahydrofolate + 0.00793966 Cl- + 0.34746 L-Leucine + 0.0134098 dATP + 0.00793966 Putrescine + 0.0819482 L-Histidine + 0.161028 L-Proline + 0.148326 L-Asparagine + 0.00793966 Co2+ + 0.307716 L-Valine + 0.186842 L-Threonine + 0.00793966 Calomide + 0.00793966 10-Formyltetrahydrofolate + 0.00793966 K+ + 0.00793966 Riboflavin + 0.0134636 dGTP + 0.00793966 Mg + 0.00793966 Spermidine + 0.270429 L-Isoleucine + 0.00793966 5-Methyltetrahydrofolate + 0.0134636 dCTP + 0.0134098 TTP + 0.00793966 Siroheme + 0.00180606 Bactoprenyl diphosphate + 0.00793966 Fe2+ + 0.00793966 fe3 + 0.00180606 tcam + 0.00793966 ACP + 0.00793966 2-Demethylmenaquinone 8 + 0.00793966 Menaquinone 8 + 0.00858713 phosphatidylethanolamine dioctadecanoyl + 0.00858713 Phosphatidylglycerol dioctadecanoyl + 0.00793966 Ubiquinone-8 + 0.00180606 Peptidoglycan polymer (n subunits) + 0.00180606 glycerol teichoic acid (n=45), linked, unsubstituted + 0.00180606 glycerol teichoic acid (n=45), linked, D-ala substituted + 0.00180606 glycerol teichoic acid (n=45), linked, glucose substituted + 0.00858713 Diisoheptadecanoylphosphatidylethanolamine + 0.00858713 Dianteisoheptadecanoylphosphatidylethanolamine + 0.00858713 Diisoheptadecanoylphosphatidylglycerol + 0.00858713 Dianteisoheptadecanoylphosphatidylglycerol + 0.00180606 Stearoyllipoteichoic acid (n=24), linked, unsubstituted + 0.00180606 Isoheptadecanoyllipoteichoic acid (n=24), linked, unsubstituted + 0.00180606 Anteisoheptadecanoyllipoteichoic acid (n=24), linked, unsubstituted + 0.00180606 Stearoyllipoteichoic acid (n=24), linked, glucose substituted + 0.00180606 Isoheptadecanoyllipoteichoic acid (n=24), linked, glucose substituted + 0.00180606 Anteisoheptadecanoyllipoteichoic acid (n=24), linked, glucose substituted + 0.00180606 Stearoyllipoteichoic acid (n=24), linked, N-acetyl-D-glucosamine + 0.00180606 Isoheptadecanoyllipoteichoic acid (n=24), linked, N-acetyl-D-glucosamine + 0.00180606 Anteisoheptadecanoyllipoteichoic acid (n=24), linked, N-acetyl-D-glucosamine + 0.00180606 Stearoyllipoteichoic acid (n=24), linked, D-alanine substituted + 0.00180606 Isoheptadecanoyllipoteichoic acid (n=24), linked, D-alanine substituted + 0.00180606 Anteisoheptadecanoyllipoteichoic acid (n=24), linked, D-alanine substituted + 0.00858713 Stearoylcardiolipin (B. subtilis) + 0.00858713 Isoheptadecanoylcardiolipin (B. subtilis) + 0.00858713 Anteisoheptadecanoylcardiolipin (B. subtilis) + Protein biosynthesis + DNA replication + RNA transcription => 45.354 H2O + 41.257 ADP + 41.2491 Phosphate + 0.184893 PPi + 0.00793966 Dimethylbenzimidazole + 0.00793966 Cobinamide + Biomass + 0.00793966 apo-ACP + 0.00722423 Peptidoglycan polymer (n-1 subunits)